Model Exported from COBRA Toolbox (duartetorreserick/Genome-scale_metabolic_reconstruction): L-ascorbate biosynthesis I (L-galactose pathway)
Organism: an organism or community that the file does not name
4 reactions and 13 genes.
The model file names no subsystems; reactions are grouped by the subsystem or pathway that their identifiers have in BiGG, VMH, KEGG or MetaCyc, so a group may be only a fragment of its pathway.

reaction | equation | compartment | EC | gene rule | PMID
RXNQT-4141: GDP-L-galactose phosphorylase | phosphate + GDP-beta-L-galactose → H+ + beta-L-galactose 1-phosphate + GDP | cytosol | 2.7.7.69 | G_PHVUL.008G269600 [PHVUL.008G269600] or G_PHVUL.006G046700 [PHVUL.006G046700] | -
RXNQT-4142 | H2O + beta-L-galactose 1-phosphate → phosphate + L-galactopyranose | cytosol | 3.1.3.93 | G_PHVUL.003G084500 [PHVUL.003G084500] or G_PHVUL.009G005100 [PHVUL.009G005100] or G_PHVUL.006G142400 [PHVUL.006G142400] or G_PHVUL.002G004200 [PHVUL.002G004200] or G_PHVUL.002G004300 [PHVUL.002G004300] or G_PHVUL.001G078300 [PHVUL.001G078300] or G_PHVUL.009G221900 [PHVUL.009G221900] or G_PHVUL.009G169900 [PHVUL.009G169900] or G_PHVUL.003G126200 [PHVUL.003G126200] | -
RXN-1884: rxn07490 | NAD+ + L-galactopyranose → H+ + L-galactono-1,4-lactone + NADH | cytosol | 1.1.1.316 | G_PHVUL.002G216600 [PHVUL.002G216600] | -
GALACTONOLACTONE-DEHYDROGENASE-RXN: GLDHase | L-galactono-1,4-lactone + 2 an oxidized c-type cytochrome → 3 H+ + 2 a reduced c-type cytochrome + L-ascorbate | cytosol | 1.3.2.3 | G_PHVUL.007G247900 [PHVUL.007G247900] | -